S. cerevisiae genome-scale model (biosustain/cameo): Glutamate metabolism (aminosugars metabolism)
Organism: Saccharomyces cerevisiae S288C
17 reactions and 16 genes.

- N-acetyl-D-glucosamine 1-phosphate_C8H16NO9P <-> N-acetyl-D-glucosamine 6-phosphate_C8H16NO9P in the cytoplasm. Phosphoacetylglucosamine mutase (EC 5.4.2.3), encoded by PCM1 [YEL058W].
- D-glucosamine 6-phosphate_C6H14NO8P + acetyl-CoA_C23H38N7O17P3S <-> N-acetyl-D-glucosamine 6-phosphate_C8H16NO9P + coenzyme A_C21H36N7O16P3S in the cytoplasm. Glucosamine 6-phosphate N-acetyltransferase (EC 2.3.1.4), encoded by GNA1 [YFL017C].
- L-glutamate 5-semialdehyde_C5H9NO3 + NADP(+)_C21H28N7O17P3 -> NADPH_C21H30N7O17P3 + glutamate_C5H9NO4 in the mitochondrion. Delta-1-pyrroline-5-carboxylate dehydrogenase, mitochondrial (EC 1.5.1.12), encoded by PUT2 [YHR037W].
- N-acetyl-D-glucosamine 1-phosphate_C8H16NO9P + UTP_C9H15N2O15P3 <-> UDP-N-acetyl-D-galactosamine_C17H27N3O17P2 + diphosphate_H4O7P2 in the cytoplasm. UDP-N-acetylglucosamine pyrophosphorylase (EC 2.7.7.23), encoded by QRI1 [YDL103C].
- UDP-N-acetyl-D-galactosamine_C17H27N3O17P2 -> UDP_C9H14N2O12P2 + chitin in the cytoplasm. Chitin synthase 1 (EC 2.4.1.16), encoded by CHS3 [YBR023C] or CHS2 [YBR038W] or CHS1 [YNL192W].
- (S)-1-pyrroline-5-carboxylate_C5H7NO2 + NAD(+)_C21H27N7O14P2 -> NADH_C21H29N7O14P2 + glutamate_C5H9NO4 in the mitochondrion. Hypothetical enzyme, no gene assigned.
- L-glutamate_C5H9NO4 -> CO2_CO2 + gamma-aminobutyrate_C4H9NO2 in the cytoplasm. Glutamate decarboxylase (EC 4.1.1.15), encoded by GAD1 [YMR250W].
- 2-oxoglutarate_C5H6O5 + gamma-aminobutyrate_C4H9NO2 -> L-glutamate_C5H9NO4 + succinate semialdehyde_C4H6O3 in the cytoplasm. 4-aminobutyrate aminotransferase (EC 2.6.1.19), encoded by UGA1 [YGR019W].
- L-glutamate_C5H9NO4 + NAD(+)_C21H27N7O14P2 -> 2-oxoglutarate_C5H6O5 + NADH_C21H29N7O14P2 + NH3_H3N in the cytoplasm. NAD-specific glutamate dehydrogenase (EC 1.4.1.2), encoded by GDH2 [YDL215C].
- 2-oxoglutarate_C5H6O5 + NADPH_C21H30N7O17P3 + NH3_H3N -> L-glutamate_C5H9NO4 + NADP(+)_C21H28N7O17P3 in the cytoplasm. NADP-specific glutamate dehydrogenase 1 (EC 1.4.1.4), encoded by GDH3 [YAL062W] or GDH1 [YOR375C].
- ATP_C10H16N5O13P3 + L-glutamate_C5H9NO4 + NH3_H3N -> ADP_C10H15N5O10P2 + L-glutamine_C5H10N2O3 + phosphate_H3O4P in the cytoplasm. Glutamine synthetase (EC 6.3.1.2), encoded by GLN1 [YPR035W].
- L-glutamine_C5H10N2O3 + beta-D-fructofuranose 6-phosphate_C6H13O9P -> D-glucosamine 6-phosphate_C6H14NO8P + L-glutamate_C5H9NO4 in the cytoplasm. Glucosamine--fructose-6-phosphate aminotransferase [isomerizing] (EC 2.6.1.16), encoded by GFA1 [YKL104C].
- D-glucosamine 6-phosphate_C6H14NO8P <-> D-glucosamine 1-phosphate_C6H14NO8P in the cytoplasm. Phosphoacetylglucosamine mutase (EC 5.4.2.3), encoded by PCM1 [YEL058W].
- D-glucosamine 6-phosphate_C6H14NO8P -> NH3_H3N + beta-D-fructofuranose 6-phosphate_C6H13O9P in the cytoplasm. Glucosamine-6-phosphate deaminase (EC 5.3.1.10), no gene assigned.
- 2-oxoglutarate_C5H6O5 + L-glutamine_C5H10N2O3 + NADH_C21H29N7O14P2 -> 2 L-glutamate_C5H9NO4 + NAD(+)_C21H27N7O14P2 in the cytoplasm. Glutamate synthase [NADH] (EC 1.4.1.14), encoded by GLT1 [YDL171C].
- L-glutamine_C5H10N2O3 -> L-glutamate_C5H9NO4 + NH3_H3N in the cytoplasm. Glutaminase A (EC 3.5.1.2), no gene assigned.
- NADP(+)_C21H28N7O17P3 + succinate semialdehyde_C4H6O3 -> NADPH_C21H30N7O17P3 + succinate_C4H6O4 in the cytoplasm. Succinate-semialdehyde dehydrogenase [NADP+] (EC 1.2.1.16), encoded by UGA2 [YBR006W].

Genes: CHS3, CHS2, CHS1, GAD1, GDH3, GDH1, GDH2, GFA1, GLN1, GLT1, GNA1, PCM1, PUT2, QRI1, UGA1, UGA2